One subsystem of tyr_ana (SBRG/MetPath), a genome-scale metabolic model of Escherichia coli str. K-12 substr. MG1655: 4 reactions and 4 genes.

reaction | equation | compartment | EC | gene rule | PMID
Glyoxalate carboligase | 2 Glyoxylate + H+ -> 2-Hydroxy-3-oxopropanoate + CO2 | cytosol | 4.1.1.47 | gcl | -
Glycerate kinase | ATP + (R)-Glycerate -> 3-Phospho-D-glycerate + ADP + H+ | cytosol | 2.7.1.31 | glxK | -
Glycolate dehydrogenase (NAD) | Glyoxylate + H+ + NADH -> Glycolate + NAD+ | cytosol | 1.1.1.26, 1.1.1.29, 1.1.1.79 | ghrB or ghrA | -
Glycolate dehydrogenase (NADP) | Glyoxylate + H+ + NADPH -> Glycolate + NADP+ | cytosol | 1.1.1.79 | ghrA or ghrB | -

Genes: gcl, glxK, ghrB, ghrA

Subsystem: Glyoxylate Metabolism